# Metabolic pathways - Sander vitreus (walleye) (part 3 of 7)
KEGG pathway svit01100
Organism: Sander vitreus (walleye) (Eukaryotes > Animals > Fishes > other Teleostei)
The steps and any description are KEGG's general ones. This genome's genes are matched to them by orthology.
Only part of this genome's gene assignments is listed here.

Steroid hormone biosynthesis, cholesterol => pregnenolone => progesterone (module M00107, partly present)
4. 22(R)-Hydroxycholesterol <=> 20alpha,22beta-Dihydroxycholesterol. 22(R)-Hydroxycholesterol + Oxygen + 2 Reduced adrenal ferredoxin + 2 H+ <=> 20alpha,22beta-Dihydroxycholesterol + H2O + 2 Oxidized adrenal ferredoxin (R04855, EC 1.14.15.6). Catalysed by cholesterol monooxygenase (side-chain-cleaving): 144521529.
5. 20alpha,22beta-Dihydroxycholesterol <=> Pregnenolone. 20alpha,22beta-Dihydroxycholesterol + Oxygen + 2 Reduced adrenal ferredoxin + 2 H+ <=> 4-Methylpentanal + Pregnenolone + 2 H2O + 2 Oxidized adrenal ferredoxin (R03933, EC 1.14.15.6). Catalysed by cholesterol monooxygenase (side-chain-cleaving): 144521529.
6. Pregnenolone <=> Progesterone. Reaction R02216.

Tyrosine degradation, tyrosine => homogentisate (module M00044, partly present)
1. L-Tyrosine <=> 3-(4-Hydroxyphenyl)pyruvate. L-Tyrosine + 2-Oxoglutarate <=> 3-(4-Hydroxyphenyl)pyruvate + L-Glutamate (R00734, EC 2.6.1.1, 2.6.1.5). Catalysed by tyrosine aminotransferase: tat (144521630); aspartate aminotransferase, mitochondrial: 144517588. Alternatively: L-Tyrosine + H2O + Oxygen <=> 3-(4-Hydroxyphenyl)pyruvate + Ammonia + Hydrogen peroxide (R00729, EC 1.4.3.2). Catalysed by L-amino-acid oxidase: il4i1 (144515765).
2. 3-(4-Hydroxyphenyl)pyruvate <=> Homogentisate. Reaction R02521.
3. Homogentisate <=> 4-Maleylacetoacetate. Homogentisate + Oxygen <=> 4-Maleylacetoacetate (R02519, EC 1.13.11.5). Catalysed by homogentisate 1,2-dioxygenase: hgd (144537292).
4. 4-Maleylacetoacetate <=> 4-Fumarylacetoacetate (R03181, EC 5.2.1.2). Catalysed by maleylacetoacetate isomerase: gstz1 (144535769).
5. 4-Fumarylacetoacetate <=> Acetoacetate + Fumarate. Acetoacetate + Fumarate <=> 4-Fumarylacetoacetate + H2O (R01364, EC 3.7.1.2). Catalysed by fumarylacetoacetase: fah (144522999).

Malonate semialdehyde pathway, propanoyl-CoA => acetyl-CoA (module M00013, partly present)
1. Propanoyl-CoA <=> Propenoyl-CoA. Electron-transferring flavoprotein + Propanoyl-CoA <=> Reduced electron-transferring flavoprotein + Propenoyl-CoA (R04432, EC 1.3.8.1). Catalysed by butyryl-CoA dehydrogenase: acads.
2. Propenoyl-CoA <=> 3-Hydroxypropionyl-CoA. 3-Hydroxypropionyl-CoA <=> Propenoyl-CoA + H2O (R03045, EC 4.2.1.17). Catalysed by enoyl-CoA hydratase: echs1; enoyl-CoA hydratase / 3-hydroxyacyl-CoA dehydrogenase / 3,2-trans-enoyl-CoA isomerase: ehhadh; enoyl-CoA hydratase / long-chain 3-hydroxyacyl-CoA dehydrogenase: hadhab.
3. 3-Hydroxypropionyl-CoA <=> 3-Hydroxypropanoate. 3-Hydroxypropanoate + CoA <=> 3-Hydroxypropionyl-CoA + H2O (R03158, EC 3.1.2.4). Catalysed by 3-hydroxyisobutyryl-CoA hydrolase: hibch (144526014).
4. 3-Hydroxypropanoate <=> 3-Oxopropanoate. Reaction R01608.
5. 3-Oxopropanoate <=> Acetyl-CoA. 3-Oxopropanoate + CoA + NAD+ <=> Acetyl-CoA + CO2 + NADH + H+ (R00705, EC 1.2.1.18, 1.2.1.27). Catalysed by malonate-semialdehyde dehydrogenase (acetylating) / methylmalonate-semialdehyde dehydrogenase: 144533494, aldh6a1 (144535499). Alternatively: 3-Oxopropanoate + CoA + NADP+ <=> Acetyl-CoA + CO2 + NADPH + H+ (R00706, EC 1.2.1.18). Catalysed by malonate-semialdehyde dehydrogenase (acetylating) / methylmalonate-semialdehyde dehydrogenase: 144533494, aldh6a1.

Glucuronate pathway (uronate pathway) (module M00014, partly present)
1. UDP-glucose <=> UDP-glucuronate. UDP-glucose + H2O + 2 NAD+ <=> UDP-glucuronate + 2 NADH + 2 H+ (R00286, EC 1.1.1.22). Catalysed by UDPglucose 6-dehydrogenase: ugdh (144524075).
2. UDP-glucuronate <=> beta-D-Glucuronoside. Reaction R01383.
3. beta-D-Glucuronoside <=> D-Glucuronate. H2O + beta-D-Glucuronoside <=> D-Glucuronate + Alcohol (R01478, EC 3.2.1.31). Catalysed by beta-glucuronidase: gusb; klotho: kl (144528232).
4. D-Glucuronate <=> L-Gulonate. L-Gulonate + NADP+ <=> D-Glucuronate + NADPH + H+ (R01481, EC 1.1.1.2). Catalysed by alcohol dehydrogenase (NADP+): akr1a1a (144517616), akr1a1b (144523709).
5. L-Gulonate <=> 3-Dehydro-L-gulonate. L-Gulonate + NAD+ <=> 3-Dehydro-L-gulonate + NADH + H+ (R02640, EC 1.1.1.45). Catalysed by L-gulonate 3-dehydrogenase: cryl1 (144525554).
6. 3-Dehydro-L-gulonate <=> L-Xylulose. Reaction R01905.
7. L-Xylulose <=> Xylitol. Reaction R01904.
8. Xylitol <=> D-Xylulose. Reaction R01896.
9. D-Xylulose <=> D-Xylulose 5-phosphate. ATP + D-Xylulose <=> ADP + D-Xylulose 5-phosphate (R01639, EC 2.7.1.17). Catalysed by xylulokinase: xylb (144513647).

Pyrimidine degradation, uracil => beta-alanine, thymine => 3-aminoisobutanoate (module M00046, partly present)
1. Uracil <=> 5,6-Dihydrouracil. 5,6-Dihydrouracil + NADP+ <=> Uracil + NADPH + H+ (R00978, EC 1.3.1.2). Catalysed by dihydropyrimidine dehydrogenase (NADP+): 144527036.
2. 5,6-Dihydrouracil <=> 3-Ureidopropionate. Reaction R02269.
3. 3-Ureidopropionate <=> beta-Alanine. 3-Ureidopropionate + H2O <=> beta-Alanine + CO2 + Ammonia (R00905, EC 3.5.1.6). Catalysed by beta-ureidopropionase: upb1 (144517883).
4. New starting compound: Thymine <=> (R)-5,6-Dihydrothymine. (R)-5,6-Dihydrothymine + NADP+ <=> Thymine + NADPH + H+ (R01415, EC 1.3.1.2). Catalysed by dihydropyrimidine dehydrogenase (NADP+): 144527036.
5. (R)-5,6-Dihydrothymine <=> (R)-3-Ureidoisobutyrate. Reaction R03055.
6. (R)-3-Ureidoisobutyrate <=> (R)-3-Amino-2-methylpropanoate. (R)-3-Ureidoisobutyrate + H2O <=> (R)-3-Amino-2-methylpropanoate + CO2 + Ammonia (R04666, EC 3.5.1.6). Catalysed by beta-ureidopropionase: upb1.

Deoxyribonucleotide biosynthesis, ADP/GDP/CDP/UDP => dATP/dGTP/dCTP/dUTP (module M00053, partly present)
1. ADP <=> dADP. Reaction R02017.
2. dADP <=> dATP. ATP + dADP <=> ADP + dATP (R01137, EC 2.7.4.6). Catalysed by nucleoside-diphosphate kinase: nme7, 144530400, nme2a.
3. New starting compound: GDP <=> dGDP. Reaction R02019.
4. dGDP <=> dGTP. ATP + dGDP <=> ADP + dGTP (R01857, EC 2.7.4.6). Catalysed by nucleoside-diphosphate kinase: nme7, 144530400, nme2a.
5. New starting compound: CDP <=> dCDP. Reaction R02024.
6. dCDP <=> dCTP. ATP + dCDP <=> ADP + dCTP (R02326, EC 2.7.4.6). Catalysed by nucleoside-diphosphate kinase: nme7, 144530400, nme2a.
7. New starting compound: UDP <=> dUDP. Reaction R02018.
8. dUDP <=> dUTP. ATP + dUDP <=> ADP + dUTP (R02331, EC 2.7.4.6). Catalysed by nucleoside-diphosphate kinase: nme7, 144530400, nme2a.

Tryptophan metabolism, tryptophan => kynurenine => 2-aminomuconate (module M00038, partly present)
1. L-Tryptophan <=> L-Formylkynurenine. L-Tryptophan + Oxygen <=> L-Formylkynurenine (R00678, EC 1.13.11.52). Catalysed by indoleamine 2,3-dioxygenase: 144532221.
2. L-Formylkynurenine <=> L-Kynurenine. Reaction R01959.
3. L-Kynurenine <=> 3-Hydroxy-L-kynurenine. Reaction R01960.
4. 3-Hydroxy-L-kynurenine <=> 3-Hydroxyanthranilate. Reaction R02668.
5. 3-Hydroxyanthranilate <=> 2-Amino-3-carboxymuconate semialdehyde. 3-Hydroxyanthranilate + Oxygen <=> 2-Amino-3-carboxymuconate semialdehyde (R02665, EC 1.13.11.6). Catalysed by 3-hydroxyanthranilate 3,4-dioxygenase: haao (144532927).
6. 2-Amino-3-carboxymuconate semialdehyde <=> 2-Aminomuconate semialdehyde. 2-Amino-3-carboxymuconate semialdehyde <=> 2-Aminomuconate semialdehyde + CO2 (R04323, EC 4.1.1.45). Catalysed by aminocarboxymuconate-semialdehyde decarboxylase: acmsd (144525915).
7. 2-Aminomuconate semialdehyde <=> 2-Aminomuconate. 2-Aminomuconate semialdehyde + NAD+ + H2O <=> 2-Aminomuconate + H+ + NADH (R03889, EC 1.2.1.32). Catalysed by aminomuconate-semialdehyde dehydrogenase: aldh8a1 (144533691).

N-glycan precursor trimming (module M00073, partly present)
1. (Glc)3 (GlcNAc)2 (Man)9 (Asn)1 <=> (Glc)2 (GlcNAc)2 (Man)9 (Asn)1. H2O + G00009 <=> beta-D-Glucose + G00171 (R05979, EC 3.2.1.106). Catalysed by mannosyl-oligosaccharide glucosidase: mogs (144524929).
2. (Glc)2 (GlcNAc)2 (Man)9 (Asn)1 <=> (Glc)1 (GlcNAc)2 (Man)9 (Asn)1. H2O + G00171 <=> D-Glucose + G00010 (R05980, EC 3.2.1.207). Catalysed by mannosyl-oligosaccharide alpha-1,3-glucosidase: ganabb (144524320).
3. (Glc)1 (GlcNAc)2 (Man)9 (Asn)1 <=> (GlcNAc)2 (Man)9 (Asn)1. H2O + G00010 <=> D-Glucose + G00011 (R05981, EC 3.2.1.207). Catalysed by mannosyl-oligosaccharide alpha-1,3-glucosidase: ganabb.
4. (GlcNAc)2 (Man)9 (Asn)1 <=> (GlcNAc)2 (Man)8 (Asn)1. Reaction R06722.
5. (GlcNAc)2 (Man)8 (Asn)1 <=> (GlcNAc)2 (Man)5 (Asn)1. G10694 + 3 H2O <=> G00012 + 3 D-Mannose (R12479, EC 3.2.1.113). Catalysed by mannosyl-oligosaccharide alpha-1,2-mannosidase: 144519331, man1a2 (144525572), man1a1 (144533736).

CMP-Neu5Ac/Neu5Gc biosynthesis, animals, UDP-GlcNAc => CMP-Neu5Ac => CMP-Neu5Gc (module M00955, partly present)
1. UDP-N-acetyl-alpha-D-glucosamine <=> N-Acetyl-D-mannosamine. UDP-N-acetyl-alpha-D-glucosamine + H2O <=> N-Acetyl-D-mannosamine + UDP (R00414, EC 3.2.1.183). Catalysed by bifunctional UDP-N-acetylglucosamine 2-epimerase / N-acetylmannosamine kinase: gne (144536119).
2. N-Acetyl-D-mannosamine <=> N-Acetyl-D-mannosamine 6-phosphate. ATP + N-Acetyl-D-mannosamine <=> ADP + N-Acetyl-D-mannosamine 6-phosphate (R02705, EC 2.7.1.60). Catalysed by bifunctional UDP-N-acetylglucosamine 2-epimerase / N-acetylmannosamine kinase: gne.
3. N-Acetyl-D-mannosamine 6-phosphate <=> N-Acetylneuraminate 9-phosphate. N-Acetylneuraminate 9-phosphate + Orthophosphate <=> N-Acetyl-D-mannosamine 6-phosphate + Phosphoenolpyruvate + H2O (R04435, EC 2.5.1.56, 2.5.1.57). Catalysed by sialic acid synthase: nansa (144536103).
4. N-Acetylneuraminate 9-phosphate <=> N-Acetylneuraminate. Reaction R01805.
5. N-Acetylneuraminate <=> CMP-N-acetylneuraminate. Reaction R01117.
6. CMP-N-acetylneuraminate <=> CMP-N-glycoloylneuraminate. CMP-N-acetylneuraminate + 2 Ferrocytochrome b5 + Oxygen + 2 H+ <=> CMP-N-glycoloylneuraminate + 2 Ferricytochrome b5 + H2O (R01115, EC 1.14.18.2). Catalysed by CMP-N-acetylneuraminate monooxygenase: cmah (144512389).

Guanine ribonucleotide biosynthesis, IMP => GDP,GTP (module M00050, partly present)
1. IMP <=> Xanthosine 5'-phosphate. Reaction R01130.
2. Xanthosine 5'-phosphate <=> GMP. ATP + Xanthosine 5'-phosphate + Ammonia <=> AMP + Diphosphate + GMP (R01230, EC 6.3.5.2). Catalysed by GMP synthase (glutamine-hydrolysing): gmps (144515546). Alternatively: ATP + Xanthosine 5'-phosphate + L-Glutamine + H2O <=> AMP + Diphosphate + GMP + L-Glutamate (R01231, EC 6.3.5.2). Catalysed by GMP synthase (glutamine-hydrolysing): gmps.
3. GMP <=> GDP. Reaction R00332.
4. GDP <=> GTP. ATP + GDP <=> ADP + GTP (R00330, EC 2.7.4.6). Catalysed by nucleoside-diphosphate kinase: nme7, 144530400, nme2a.

Catecholamine biosynthesis, tyrosine => dopamine => noradrenaline => adrenaline (module M00042, partly present)
1. L-Tyrosine <=> 3,4-Dihydroxy-L-phenylalanine. Tetrahydrobiopterin + L-Tyrosine + Oxygen <=> 3,4-Dihydroxy-L-phenylalanine + Dihydrobiopterin + H2O (R01815, EC 1.14.16.2). Catalysed by tyrosine 3-monooxygenase: th2 (144512006), th (144521572).
2. 3,4-Dihydroxy-L-phenylalanine <=> Dopamine. 3,4-Dihydroxy-L-phenylalanine <=> Dopamine + CO2 (R02080, EC 4.1.1.28). Catalysed by aromatic-L-amino-acid/L-tryptophan decarboxylase: ddc, 144528043.
3. Dopamine <=> L-Noradrenaline. Reaction R02535.
4. L-Noradrenaline <=> L-Adrenaline. S-Adenosyl-L-methionine + L-Noradrenaline <=> S-Adenosyl-L-homocysteine + L-Adrenaline (R02533, EC 2.1.1.28). Catalysed by phenylethanolamine N-methyltransferase: 144514284.

Histidine degradation, histidine => N-formiminoglutamate => glutamate (module M00045, partly present)
1. L-Histidine <=> Urocanate. L-Histidine <=> Urocanate + Ammonia (R01168, EC 4.3.1.3). Catalysed by histidine ammonia-lyase: hal (144522325).
2. Urocanate <=> 4-Imidazolone-5-propanoate. 4-Imidazolone-5-propanoate <=> Urocanate + H2O (R02914, EC 4.2.1.49). Catalysed by urocanate hydratase: uroc1 (144516227).
3. 4-Imidazolone-5-propanoate <=> N-Formimino-L-glutamate. 4-Imidazolone-5-propanoate + H2O <=> N-Formimino-L-glutamate (R02288, EC 3.5.2.7). Catalysed by imidazolonepropionase: amdhd1 (144512473).
4. N-Formimino-L-glutamate <=> N-Formyl-L-glutamate. Reaction R02286.
5. N-Formyl-L-glutamate <=> L-Glutamate. Reaction R00525.

Glycine cleavage system (module M00621, partly present)
1. Glycine + Lipoylprotein <=> [Protein]-S8-aminomethyldihydrolipoyllysine + CO2. Reaction R03425.
2. [Protein]-S8-aminomethyldihydrolipoyllysine + Tetrahydrofolate <=> Dihydrolipoylprotein + 5,10-Methylenetetrahydrofolate + Ammonia (R04125, EC 2.1.2.10). Catalysed by glycine cleavage system T protein (aminomethyltransferase): amt.
3. Dihydrolipoylprotein <=> Lipoylprotein. Dihydrolipoylprotein + NAD+ <=> Lipoylprotein + NADH + H+ (R03815, EC 1.8.1.4). Catalysed by dihydrolipoyl dehydrogenase: dld.
4. From the substrate of step 2: Glycine + Tetrahydrofolate <=> Ammonia + 5,10-Methylenetetrahydrofolate. Reaction R01221 (dld, amt, gcshb, 144522071), as in step 10 of module M00532.

Molybdenum cofactor biosynthesis, GTP => molybdenum cofactor (module M00880, partly present)
1. GTP <=> (8S)-3',8-Cyclo-7,8-dihydroguanosine 5'-triphosphate. Reaction R09394.
2. (8S)-3',8-Cyclo-7,8-dihydroguanosine 5'-triphosphate <=> Precursor Z. Reaction R11372.
3. Precursor Z <=> Molybdopterin. Precursor Z + 2 Thiocarboxy-[sulfur-carrier protein] <=> Molybdopterin + 2 Sulfur-carrier protein (R09395, EC 2.8.1.12). Catalysed by molybdopterin synthase catalytic subunit: 144531761.
4. Molybdopterin <=> Adenylated molybdopterin. ATP + Molybdopterin <=> Diphosphate + Adenylated molybdopterin (R09726, EC 2.7.7.75). Catalysed by gephyrin: gphnb (144533231), gphna (144534992).
5. Adenylated molybdopterin <=> Molybdoenzyme molybdenum cofactor. Adenylated molybdopterin + Molybdate <=> Molybdoenzyme molybdenum cofactor + AMP + H2O (R09735, EC 2.10.1.1). Catalysed by gephyrin: gphnb, gphna.

UDP-GlcNAc biosynthesis, eukaryotes, Fru-6P => UDP-GlcNAc (module M00892, partly present)
1. D-Fructose 6-phosphate <=> D-Glucosamine 6-phosphate. L-Glutamine + D-Fructose 6-phosphate <=> L-Glutamate + D-Glucosamine 6-phosphate (R00768, EC 2.6.1.16). Catalysed by glutamine---fructose-6-phosphate transaminase (isomerizing): gfpt1 (144518718), gfpt2 (144524471).
2. D-Glucosamine 6-phosphate <=> N-Acetyl-D-glucosamine 6-phosphate. Acetyl-CoA + D-Glucosamine 6-phosphate <=> CoA + N-Acetyl-D-glucosamine 6-phosphate (R02058, EC 2.3.1.4). Catalysed by glucosamine-phosphate N-acetyltransferase: gnpnat1 (144518957).
3. N-Acetyl-D-glucosamine 6-phosphate <=> N-Acetyl-alpha-D-glucosamine 1-phosphate. Reaction R08193.
4. N-Acetyl-alpha-D-glucosamine 1-phosphate <=> UDP-N-acetyl-alpha-D-glucosamine. UTP + N-Acetyl-alpha-D-glucosamine 1-phosphate <=> Diphosphate + UDP-N-acetyl-alpha-D-glucosamine (R00416, EC 2.7.7.23). Catalysed by UDP-N-acetylglucosamine/UDP-N-acetylgalactosamine diphosphorylase: uap1 (144523642).

Serine biosynthesis, glycerate-3P => serine (module M00020, partly present)
1. 3-Phospho-D-glycerate <=> 3-Phosphonooxypyruvate. Reaction R01513.
2. 3-Phosphonooxypyruvate <=> O-Phospho-L-serine. O-Phospho-L-serine + 2-Oxoglutarate <=> 3-Phosphonooxypyruvate + L-Glutamate (R04173, EC 2.6.1.52). Catalysed by phosphoserine aminotransferase: psat1 (144518488).
3. O-Phospho-L-serine <=> L-Serine. O-Phospho-L-serine + H2O <=> L-Serine + Orthophosphate (R00582, EC 3.1.3.3). Catalysed by phosphoserine phosphatase: psph (144515416).

GABA (gamma-Aminobutyrate) shunt (module M00027, partly present)
1. L-Glutamate <=> 4-Aminobutanoate. L-Glutamate <=> 4-Aminobutanoate + CO2 (R00261, EC 4.1.1.15). Catalysed by glutamate decarboxylase: 144525229.
2. 4-Aminobutanoate <=> Succinate semialdehyde. Reaction R01648 or R10178.
3. Succinate semialdehyde <=> Succinate. Succinate semialdehyde + NAD+ + H2O <=> Succinate + NADH + H+ (R00713, EC 1.2.1.24). Catalysed by succinate-semialdehyde dehydrogenase: aldh5a1 (144519098).

Inositol phosphate metabolism, Ins(1,3,4,5)P4 => Ins(1,3,4)P3 => myo-inositol (module M00131, partly present)
1. 1D-myo-Inositol 1,3,4,5-tetrakisphosphate <=> 1D-myo-Inositol 1,3,4-trisphosphate. Reaction R03430.
2. 1D-myo-Inositol 1,3,4-trisphosphate <=> D-myo-Inositol 3,4-bisphosphate. Reaction R03427.
3. D-myo-Inositol 3,4-bisphosphate <=> 1D-myo-Inositol 3-phosphate. D-myo-Inositol 3,4-bisphosphate + H2O <=> 1D-myo-Inositol 3-phosphate + Orthophosphate (R04372, EC 3.1.3.66). Catalysed by inositol polyphosphate-4-phosphatase: 144512985, inpp4aa (144525403), inpp4b (144525518).
4. 1D-myo-Inositol 3-phosphate <=> myo-Inositol. 1D-myo-Inositol 3-phosphate + H2O <=> myo-Inositol + Orthophosphate (R01187, EC 3.1.3.25). Catalysed by myo-inositol-1(or 4)-monophosphatase: 144537183.

Inositol phosphate metabolism, Ins(1,3,4)P3 => phytate (module M00132, partly present)
1. 1D-myo-Inositol 1,3,4-trisphosphate <=> 1D-myo-Inositol 1,3,4,6-tetrakisphosphate. ATP + 1D-myo-Inositol 1,3,4-trisphosphate <=> ADP + 1D-myo-Inositol 1,3,4,6-tetrakisphosphate (R03429, EC 2.7.1.159). Catalysed by inositol-1,3,4-trisphosphate 5/6-kinase / inositol-tetrakisphosphate 1-kinase: 144515669.
2. 1D-myo-Inositol 1,3,4,6-tetrakisphosphate <=> 1D-myo-Inositol 1,3,4,5,6-pentakisphosphate. Reaction R03478.
3. 1D-myo-Inositol 1,3,4,5,6-pentakisphosphate <=> Phytic acid. Phytic acid + ADP <=> 1D-myo-Inositol 1,3,4,5,6-pentakisphosphate + ATP (R05202, EC 2.7.1.158). Catalysed by inositol-pentakisphosphate 2-kinase: ippk (144517226).

GABA biosynthesis, eukaryotes, putrescine => GABA (module M00135, partly present)
1. Putrescine <=> N-Acetylputrescine. Reaction R01156.
2. N-Acetylputrescine <=> N4-Acetylaminobutanal. N-Acetylputrescine + H2O + Oxygen <=> N4-Acetylaminobutanal + Ammonia + Hydrogen peroxide (R04025, EC 1.4.3.4). Catalysed by monoamine oxidase: maoa (144525659).
3. N4-Acetylaminobutanal <=> 4-Acetamidobutanoate. N4-Acetylaminobutanal + NAD+ + H2O <=> 4-Acetamidobutanoate + NADH + H+ (R05050, EC 1.2.1.3). Catalysed by aldehyde dehydrogenase family 9 member A1: aldh9a1b (144526836), 144527061.
4. 4-Acetamidobutanoate <=> 4-Aminobutanoate. Reaction R01987.

Glycosaminoglycan biosynthesis, linkage tetrasaccharide (module M00057, partly present)
1. [Protein]-L-serine <=> (Xyl)1 (Ser)1. UDP-D-xylose + [Protein]-L-serine <=> UDP + G00154 (R05925, EC 2.4.2.26). Catalysed by protein xylosyltransferase: xylt2 (144529802), xylt1 (144534551).
2. (Xyl)1 (Ser)1 <=> (Gal)1 (Xyl)1 (Ser)1. UDP-D-galactose + G00154 <=> UDP + G00155 (R05926, EC 2.4.1.133). Catalysed by xylosylprotein 4-beta-galactosyltransferase: b4galt7 (144524037).
3. (Gal)1 (Xyl)1 (Ser)1 <=> (Gal)2 (Xyl)1 (Ser)1. Reaction R05927.
4. (Gal)2 (Xyl)1 (Ser)1 <=> (Gal)2 (GlcA)1 (Xyl)1 (Ser)1. Reaction R05928.

Proline biosynthesis, glutamate => proline (module M00015, partly present)
1. L-Glutamate <=> L-Glutamyl 5-phosphate. ATP + L-Glutamate <=> ADP + L-Glutamyl 5-phosphate (R00239, EC 2.7.2.11). Catalysed by delta-1-pyrroline-5-carboxylate synthetase: 144532731, aldh18a1 (144536600).
2. L-Glutamyl 5-phosphate <=> L-Glutamate 5-semialdehyde. L-Glutamate 5-semialdehyde + Orthophosphate + NADP+ <=> L-Glutamyl 5-phosphate + NADPH + H+ (R03313, EC 1.2.1.41). Catalysed by delta-1-pyrroline-5-carboxylate synthetase: 144532731, aldh18a1.
3. L-Glutamate 5-semialdehyde <=> (S)-1-Pyrroline-5-carboxylate. L-Glutamate 5-semialdehyde <=> (S)-1-Pyrroline-5-carboxylate + H2O (R03314). Non-enzymatic.
4. (S)-1-Pyrroline-5-carboxylate <=> L-Proline. Reaction R01251.

Propanoyl-CoA metabolism, propanoyl-CoA => succinyl-CoA (module M00741, partly present)
1. Propanoyl-CoA <=> (S)-Methylmalonyl-CoA. ATP + Propanoyl-CoA + HCO3- <=> ADP + Orthophosphate + (S)-Methylmalonyl-CoA (R01859, EC 6.4.1.3). Catalysed by propionyl-CoA carboxylase alpha subunit: pcca (144532313); propionyl-CoA carboxylase beta subunit: pccb (144534772).
2. (S)-Methylmalonyl-CoA <=> (R)-Methylmalonyl-CoA. Reaction R02765.
3. (R)-Methylmalonyl-CoA <=> Succinyl-CoA (R00833, EC 5.4.99.2). Catalysed by methylmalonyl-CoA mutase: mmut (144533285).

Galactose degradation, Leloir pathway, galactose => alpha-D-glucose-1P (module M00632, partly present)
1. D-Galactose <=> alpha-D-Galactose (R10619, EC 5.1.3.3). Catalysed by aldose 1-epimerase: galm (144532416).
2. alpha-D-Galactose <=> alpha-D-Galactose 1-phosphate. Reaction R01092.
3. alpha-D-Galactose 1-phosphate + UDP-glucose <=> UDP-alpha-D-galactose + D-Glucose 1-phosphate. Reaction R00955.
4. UDP-alpha-D-galactose <=> UDP-glucose. UDP-glucose <=> UDP-alpha-D-galactose (R00291, EC 5.1.3.2). Catalysed by UDP-glucose 4-epimerase: gale (144535465).

Sulfoglycolipids biosynthesis, ceramide/1-alkyl-2-acylglycerol => sulfatide/seminolipid (module M00067, partly present)
1. N-Acylsphingosine <=> Galactosylceramide. Reaction R01500.
2. Galactosylceramide <=> Sulfatide. 3'-Phosphoadenylyl sulfate + Galactosylceramide <=> Adenosine 3',5'-bisphosphate + Sulfatide (R04017, EC 2.8.2.11). Catalysed by galactosylceramide sulfotransferase: gal3st1a (144518178).
3. New starting compound: 1-Alkyl-2-acylglycerol <=> Galactosyl-1-alkyl-2-acylglycerol. Reaction R10804.
4. Galactosyl-1-alkyl-2-acylglycerol <=> Seminolipid. 3'-Phosphoadenylyl sulfate + Galactosyl-1-alkyl-2-acylglycerol <=> Adenosine 3',5'-bisphosphate + Seminolipid (R10805, EC 2.8.2.11). Catalysed by galactosylceramide sulfotransferase: gal3st1a.

Glycosphingolipid biosynthesis, ganglio series, LacCer => GT3 (module M00069, partly present)
1. Lactosylceramide <=> GM3. Reaction R05937.
2. GM3 <=> GD3. CMP-N-acetylneuraminate + GM3 <=> CMP + GD3 (R05940, EC 2.4.3.8). Catalysed by alpha-N-acetylneuraminate alpha-2,8-sialyltransferase (sialyltransferase 8A): st8sia1 (144512215).
3. GD3 <=> GT3. CMP-N-acetylneuraminate + GD3 <=> CMP + GT3 (R05947, EC 2.4.3.8). Catalysed by alpha-N-acetyl-neuraminate alpha-2,8-sialyltransferase (sialyltransferase 8E): st8sia5 (144531479); alpha-N-acetylneuraminate alpha-2,8-sialyltransferase (sialyltransferase 8A): st8sia1.

Glycogen degradation, glycogen => glucose-6P (module M00855, partly present)
1. Starch <=> D-Glucose 1-phosphate. Starch + Orthophosphate <=> Amylose + D-Glucose 1-phosphate (R02111, EC 2.4.1.1). Catalysed by glycogen debranching enzyme: agla (144527128).
2. D-Glucose 1-phosphate <=> D-Glucose 6-phosphate (R08639, EC 5.4.2.2). Catalysed by phosphoglucomutase: pgm1, 144526444.

Guanine ribonucleotide degradation, GMP => Urate (module M00959, partly present)
1. GMP <=> Guanosine. GMP + H2O <=> Guanosine + Orthophosphate (R01227, EC 3.1.3.5). Catalysed by 5'-nucleotidase: nt5c1aa (144529148), 144531364, nt5c2a (144532296), 144533410, nt5c2b (144534743), 144535603, nt5m (144536354).
2. Guanosine <=> Guanine. Reaction R02147.
3. Guanine <=> Xanthine. Guanine + H2O <=> Xanthine + Ammonia (R01676, EC 3.5.4.3). Catalysed by guanine deaminase: gda (144518736).
4. Xanthine <=> Urate. Reaction R02103 or R02107.

Further reactions
- Cholesterol <=> 7alpha-Hydroxycholesterol. Cholesterol + Oxygen + [Reduced NADPH---hemoprotein reductase] <=> 7alpha-Hydroxycholesterol + [Oxidized NADPH---hemoprotein reductase] + H2O (R01463, EC 1.14.14.23). Catalysed by cholesterol 7alpha-monooxygenase: cyp7a1 (144527084).
- (25R)-3alpha,7alpha,12alpha-Trihydroxy-5beta-cholestan-26-oyl-CoA <=> (25S)-3alpha,7alpha,12alpha-Trihydroxy-5beta-cholestan-26-oyl-CoA (R08734, EC 5.1.99.4). Catalysed by alpha-methylacyl-CoA racemase: amacr (144531873).
- 3alpha,7alpha,12alpha-Trihydroxy-5beta-24-oxocholestanoyl-CoA <=> Choloyl-CoA. Propanoyl-CoA + Choloyl-CoA <=> CoA + 3alpha,7alpha,12alpha-Trihydroxy-5beta-24-oxocholestanoyl-CoA (R03719, EC 2.3.1.176). Catalysed by sterol carrier protein 2: scp2a (144526841).
- (25R)-3alpha,7alpha-Dihydroxy-5beta-cholestanoyl-CoA <=> (25S)-3alpha,7alpha-Dihydroxy-5beta-cholestanoyl-CoA (R08739, EC 5.1.99.4). Catalysed by alpha-methylacyl-CoA racemase: amacr.
- 3alpha,7alpha-Dihydroxy-5beta-24-oxocholestanoyl-CoA <=> Chenodeoxycholoyl-CoA. Propanoyl-CoA + Chenodeoxycholoyl-CoA <=> CoA + 3alpha,7alpha-Dihydroxy-5beta-24-oxocholestanoyl-CoA (R04811, EC 2.3.1.176). Catalysed by sterol carrier protein 2: scp2a.
- 4alpha-Methyl-5alpha-ergosta-8,14,24(28)-trien-3beta-ol <=> 4alpha-Methylfecosterol. 4alpha-Methyl-5alpha-ergosta-8,14,24(28)-trien-3beta-ol + NADPH + H+ <=> 4alpha-Methylfecosterol + NADP+ (R07483, EC 1.3.1.70). Catalysed by Delta14-sterol reductase: tm7sf2.
- 4alpha-Methylfecosterol <=> 24-Methylenelophenol (R07484, EC 5.3.3.5). Catalysed by cholestenol Delta-isomerase: ebp.
- Delta7-Avenasterol <=> 5-Dehydroavenasterol. Delta7-Avenasterol + 2 Ferrocytochrome b5 + Oxygen + 2 H+ <=> 5-Dehydroavenasterol + 2 Ferricytochrome b5 + 2 H2O (R07486, EC 1.14.19.20). Catalysed by Delta7-sterol 5-desaturase: 144527981.
- Isofucosterol <=> beta-Sitosterol. Isofucosterol + NADPH + H+ <=> beta-Sitosterol + NADP+ (R07488, EC 1.3.1.-). Catalysed by Delta24-sterol reductase: dhcr24.
- Episterol <=> 5-Dehydroepisterol. Episterol + 2 Ferrocytochrome b5 + Oxygen + 2 H+ <=> 5-Dehydroepisterol + 2 Ferricytochrome b5 + 2 H2O (R07491, EC 1.14.19.20). Catalysed by Delta7-sterol 5-desaturase: 144527981.
- 24-Methylenecholesterol <=> Campesterol. 24-Methylenecholesterol + NADPH + H+ <=> Campesterol + NADP+ (R07493, EC 1.3.1.-). Catalysed by Delta24-sterol reductase: dhcr24.
- (3S)-Citramalyl-CoA <=> Acetyl-CoA + Pyruvate (R00237, EC 4.1.3.25). Catalysed by (S)-citramalyl-CoA lyase: clybl (144525469).
- 3-Oxo-OPC8-CoA <=> OPC6-CoA. OPC6-CoA + Acetyl-CoA <=> CoA + 3-Oxo-OPC8-CoA (R07891, EC 2.3.1.16). Catalysed by acetyl-CoA acyltransferase 1: acaa1.
- 3-Oxo-OPC6-CoA <=> OPC4-CoA. OPC4-CoA + Acetyl-CoA <=> CoA + 3-Oxo-OPC6-CoA (R07895, EC 2.3.1.16). Catalysed by acetyl-CoA acyltransferase 1: acaa1.
- 3-Oxo-OPC4-CoA <=> (+)-7-Isojasmonic acid CoA. (+)-7-Isojasmonic acid CoA + Acetyl-CoA <=> CoA + 3-Oxo-OPC4-CoA (R07899, EC 2.3.1.16). Catalysed by acetyl-CoA acyltransferase 1: acaa1.
- Pyruvate <=> Oxaloacetate. ATP + Pyruvate + HCO3- <=> ADP + Orthophosphate + Oxaloacetate (R00344, EC 6.4.1.1). Catalysed by pyruvate carboxylase: pcxb (144534082).
- Citrate <=> Acetyl-CoA. ATP + Citrate + CoA <=> ADP + Orthophosphate + Acetyl-CoA + Oxaloacetate (R00352, EC 2.3.3.8). Catalysed by ATP citrate (pro-S)-lyase: aclya (144530148), aclyb (144536623).
- 2-Oxoglutarate <=> L-Glutamate. L-Glutamate + NADP+ + H2O <=> 2-Oxoglutarate + Ammonia + NADPH + H+ (R00248, EC 1.4.1.3). Catalysed by glutamate dehydrogenase (NAD(P)+): glud1b (144536757), 144537726.
- D-Erythrose 4-phosphate + Glycerone phosphate <=> Sedoheptulose 1,7-bisphosphate. Sedoheptulose 1,7-bisphosphate <=> Glycerone phosphate + D-Erythrose 4-phosphate (R01829, EC 4.1.2.13). Catalysed by fructose-bisphosphate aldolase, class I: 144514195, aldob, aldocb, 144530616, aldoab.
- D-Ribose 5-phosphate <=> D-Ribulose 5-phosphate (R01056, EC 5.3.1.6). Catalysed by ribose 5-phosphate isomerase A: rpia (144535247).
- 7,8-Dihydroneopterin 3'-triphosphate <=> 7,8-Dihydroneopterin. 7,8-Dihydroneopterin 3'-triphosphate + 3 H2O <=> 7,8-Dihydroneopterin + 3 Orthophosphate (R04620, EC 3.1.3.1). Catalysed by alkaline phosphatase: alpl (144517195), alpi.1 (144523300).
- Dihydrofolate <=> Tetrahydrofolate. Tetrahydrofolate + NAD+ <=> Dihydrofolate + NADH + H+ (R00936, EC 1.5.1.3). Catalysed by dihydrofolate reductase: dhfr (144521166).
- Dihydrofolate <=> Tetrahydrofolate. Tetrahydrofolate + NADP+ <=> Dihydrofolate + NADPH + H+ (R00939, EC 1.5.1.3). Catalysed by dihydrofolate reductase: dhfr.
- S-Adenosyl-L-methionine <=> S-Adenosylmethioninamine. S-Adenosyl-L-methionine + H+ <=> S-Adenosylmethioninamine + CO2 (R00178, EC 4.1.1.50). Catalysed by S-adenosylmethionine decarboxylase: amd1 (144533553).
- S-Methyl-5-thio-D-ribose 1-phosphate <=> S-Methyl-5-thio-D-ribulose 1-phosphate (R04420, EC 5.3.1.23). Catalysed by methylthioribose-1-phosphate isomerase: mri1 (144535179).
- S-Methyl-5-thio-D-ribulose 1-phosphate <=> 2,3-Diketo-5-methylthiopentyl-1-phosphate. S-Methyl-5-thio-D-ribulose 1-phosphate <=> 2,3-Diketo-5-methylthiopentyl-1-phosphate + H2O (R07392, EC 4.2.1.109). Catalysed by methylthioribulose-1-phosphate dehydratase: apip (144526500).
- 1,2-Dihydroxy-5-(methylthio)pent-1-en-3-one <=> 4-Methylthio-2-oxobutanoic acid. 1,2-Dihydroxy-5-(methylthio)pent-1-en-3-one + Oxygen <=> 4-Methylthio-2-oxobutanoic acid + Formate (R07364, EC 1.13.11.54). Catalysed by 1,2-dihydroxy-3-keto-5-methylthiopentene dioxygenase: adi1 (144535354).
- 4-Methylthio-2-oxobutanoic acid <=> L-Methionine. 4-Methylthio-2-oxobutanoic acid + L-Glutamate <=> L-Methionine + 2-Oxoglutarate (R07396, EC 2.6.1.5). Catalysed by tyrosine aminotransferase: tat.
- (S)-3-Hydroxy-3-methylglutaryl-CoA <=> (R)-Mevalonate. (R)-Mevalonate + CoA + 2 NADP+ <=> (S)-3-Hydroxy-3-methylglutaryl-CoA + 2 NADPH + 2 H+ (R02082, EC 1.1.1.34). Catalysed by hydroxymethylglutaryl-CoA reductase (NADPH): hmgcra (144517793), 144531447.
- (R)-Mevalonate <=> (R)-5-Phosphomevalonate. ATP + (R)-Mevalonate <=> ADP + (R)-5-Phosphomevalonate (R02245, EC 2.7.1.36). Catalysed by mevalonate kinase: mvk (144518190).
- L-Glutamate <=> L-Glutamyl-tRNA(Glu). tRNA(Glu) + L-Glutamate + ATP <=> L-Glutamyl-tRNA(Glu) + Diphosphate + AMP (R05578, EC 6.1.1.17). Catalysed by glutamyl-tRNA synthetase: ears2 (144534052); bifunctional glutamyl/prolyl-tRNA synthetase: eprs1 (144533478).
- Malonyl-[acp] methyl ester <=> 3-Ketoglutaryl-[acp] methyl ester. Malonyl-[acp] methyl ester + Malonyl-[acyl-carrier protein] <=> 3-Ketoglutaryl-[acp] methyl ester + CO2 + Acyl-carrier protein (R10115, EC 2.3.1.179). Catalysed by 3-oxoacyl-[acyl-carrier-protein] synthase II: oxsm.
- Glutaryl-[acp] methyl ester <=> 3-Ketopimeloyl-[acp] methyl ester. Glutaryl-[acp] methyl ester + Malonyl-[acyl-carrier protein] <=> 3-Ketopimeloyl-[acp] methyl ester + CO2 + Acyl-carrier protein (R10119, EC 2.3.1.179). Catalysed by 3-oxoacyl-[acyl-carrier-protein] synthase II: oxsm.
- Dodecanoyl-[acyl-carrier protein] <=> Dodecanoic acid. Dodecanoyl-[acyl-carrier protein] + H2O <=> Acyl-carrier protein + Dodecanoic acid (R04014, EC 3.1.2.21). Catalysed by medium-chain acyl-[acyl-carrier-protein] hydrolase: olah (144528385).
- Uridine <=> alpha-D-Ribose 1-phosphate. Uridine + Orthophosphate <=> Uracil + alpha-D-Ribose 1-phosphate (R01876, EC 2.4.2.3). Catalysed by uridine phosphorylase: upp1 (144519711), upp2 (144525821).
- Riboflavin <=> FMN. ATP + Riboflavin <=> ADP + FMN (R00549, EC 2.7.1.26). Catalysed by riboflavin kinase: rfk (144518278).
- FMN <=> FAD. ATP + FMN <=> Diphosphate + FAD (R00161, EC 2.7.7.2). Catalysed by FAD synthetase: flad1 (144519621).
- 1-Phosphatidyl-D-myo-inositol <=> (GlcNAc)1 (Ino-P)1. UDP-N-acetyl-D-glucosamine + 1-Phosphatidyl-D-myo-inositol <=> UDP + G00143 (R05916, EC 2.4.1.198). Catalysed by phosphatidylinositol N-acetylglucosaminyltransferase subunit A: piga (144525369); phosphatidylinositol N-acetylglucosaminyltransferase subunit H: pigh (144533384); phosphatidylinositol N-acetylglucosaminyltransferase subunit C: pigc (144523779); phosphatidylinositol N-acetylglucosaminyltransferase subunit Q: pigq (144530775); phosphatidylinositol N-acetylglucosaminyltransferase subunit P: pigp (144536485).
- (GlcN)1 (Ino(acyl)-P)1 (Man)1 <=> (GlcN)1 (Ino(acyl)-P)1 (Man)2. G00146 + Dolichyl phosphate D-mannose <=> G13128 + Dolichyl phosphate (R12350, EC 2.4.1.-). Catalysed by GPI mannosyltransferase 2: pigv (144519846).
- (GlcN)1 (Ino(acyl)-P)1 (Man)2 <=> (GlcN)1 (Ino(acyl)-P)1 (Man)2 (EtN)1 (P)1. G13128 + Phosphatidylethanolamine <=> G00148 + 1,2-Diacyl-sn-glycerol (R12351, EC 2.7.-.-). Catalysed by GPI ethanolamine phosphate transferase 1: pign (144537343).
- (GlcN)1 (Ino(acyl)-P)1 (Man)2 (EtN)1 (P)1 <=> (GlcN)1 (Ino(acyl)-P)1 (Man)3 (EtN)1 (P)1. Dolichyl phosphate D-mannose + G00148 <=> Dolichyl phosphate + G00149 (R05922, EC 2.4.1.-). Catalysed by GPI mannosyltransferase 3: pigb (144517323).
- (GlcN)1 (Ino(acyl)-P)1 (Man)3 (EtN)1 (P)1 <=> (GlcN)1 (Ino(acyl)-P)1 (Man)3 (EtN)2 (P)2. Phosphatidylethanolamine + G00149 <=> 1,2-Diacyl-sn-glycerol + G13044 (R08107, EC 2.7.-.-). Catalysed by GPI ethanolamine phosphate transferase 2/3 subunit F: pigf (144536501).
- (GlcN)1 (Ino(acyl)-P)1 (Man)3 (EtN)2 (P)2 <=> (GlcN)1 (Ino(acyl)-P)1 (Man)3 (EtN)3 (P)3. Phosphatidylethanolamine + G13044 <=> 1,2-Diacyl-sn-glycerol + G13152 (R12702, EC 2.7.-.-). Catalysed by GPI ethanolamine phosphate transferase 2/3 subunit F: pigf; ethanolamine phosphate transferase 2 subunit G: pigg (144524703).
- 4-Hydroxybenzoate + all-trans-Polyprenyl diphosphate <=> 4-Hydroxy-3-polyprenylbenzoate. all-trans-Polyprenyl diphosphate + 4-Hydroxybenzoate <=> 4-Hydroxy-3-polyprenylbenzoate + Diphosphate (R05000, EC 2.5.1.39). Catalysed by 4-hydroxybenzoate polyprenyltransferase: coq2 (144518510).
- L-Cystathionine <=> L-Homocysteine. L-Cystathionine + H2O <=> L-Homocysteine + Ammonia + Pyruvate (R01286, EC 4.4.1.13). Catalysed by kynurenine---oxoglutarate transaminase / cysteine-S-conjugate beta-lyase / glutamine---phenylpyruvate transaminase: 144523678, kyat1 (144530983).
- Cob(II)yrinate a,c diamide <=> Adenosyl cobyrinate a,c diamide. 2 ATP + 2 Cob(II)yrinate a,c diamide + [Reduced NADPH---hemoprotein reductase] <=> 2 Triphosphate + 2 Adenosyl cobyrinate a,c diamide + [Oxidized NADPH---hemoprotein reductase] (R12184, EC 2.5.1.17). Catalysed by cob(I)alamin adenosyltransferase: mmab (144518189).
- 5-Carboxy-2-pentenoyl-CoA <=> (3S)-3-Hydroxyadipyl-CoA. 5-Carboxy-2-pentenoyl-CoA + H2O <=> (3S)-3-Hydroxyadipyl-CoA (R06942, EC 4.2.1.17). Catalysed by enoyl-CoA hydratase: echs1; enoyl-CoA hydratase / 3-hydroxyacyl-CoA dehydrogenase / 3,2-trans-enoyl-CoA isomerase: ehhadh; enoyl-CoA hydratase / long-chain 3-hydroxyacyl-CoA dehydrogenase: hadhab.
- (3S)-3-Hydroxyadipyl-CoA <=> 3-Oxoadipyl-CoA. (3S)-3-Hydroxyadipyl-CoA + NAD+ <=> 3-Oxoadipyl-CoA + NADH + H+ (R06941, EC 1.1.1.35). Catalysed by 3-hydroxyacyl-CoA dehydrogenase: hadh; enoyl-CoA hydratase / 3-hydroxyacyl-CoA dehydrogenase / 3,2-trans-enoyl-CoA isomerase: ehhadh.
- Nicotinate D-ribonucleotide <=> Deamino-NAD+. ATP + Nicotinate D-ribonucleotide <=> Diphosphate + Deamino-NAD+ (R03005, EC 2.7.7.1, 2.7.7.18). Catalysed by nicotinamide mononucleotide adenylyltransferase: rbp1.1 (144526624), 144527217.
- Deamino-NAD+ <=> NAD+. ATP + Deamino-NAD+ + L-Glutamine + H2O <=> AMP + Diphosphate + NAD+ + L-Glutamate (R00257, EC 6.3.5.1). Catalysed by NAD+ synthase (glutamine-hydrolysing): nadsyn1 (144520295).
